One subsystem of AGORA2 Streptococcus pneumoniae GA44452, a genome-scale metabolic model of Streptococcus pneumoniae GA44452, version 2.01: 11 reactions and 10 genes.

1. adenylsuccinate lyase, EC 4.3.2.2
   N6-(1,2-Dicarboxyethyl)-AMP <-> AMP + Fumarate  (cytosol)
   Genes: SPAR84_RS03780

2. adenylosuccinate lyase, EC 4.3.2.2
   (S)-2-[5-Amino-1-(5-phospho-D-ribosyl)imidazole-4-carboxamido]succinate <-> 5-Amino-1-(5-Phospho-D-ribosyl)imidazole-4-carboxamide + Fumarate  (cytosol)
   Genes: SPAR84_RS03780

3. Phosphoribosylaminoimidazolecarboxamide Formyltransferase, EC 2.1.2.3
   10-Formyltetrahydrofolate + 5-Amino-1-(5-Phospho-D-ribosyl)imidazole-4-carboxamide <-> 5-Formamido-1-(5-phospho-D-ribosyl)imidazole-4-carboxamide + 5,6,7,8-Tetrahydrofolate  (cytosol)
   Genes: 760825.3.51_12.peg

4. IMP Cyclohydrolase, EC 2.1.2.3, 3.5.4.10
   H2O + IMP <-> 5-Formamido-1-(5-phospho-D-ribosyl)imidazole-4-carboxamide  (cytosol)
   Genes: 760825.3.51_12.peg

5. Glutamine Phosphoribosyldiphosphate Amidotransferase, EC 2.4.2.14
   L-glutamine + H2O + 5-Phospho-alpha-D-ribose 1-diphosphate -> L-glutamate + Diphosphate + 5-Phospho-beta-D-ribosylamine  (cytosol)
   Genes: 760825.3.47.peg

6. phosphoribosylglycinamide synthetase, EC 6.3.4.13
   ATP + Glycine + 5-Phospho-beta-D-ribosylamine -> ADP + N1-(5-Phospho-D-ribosyl)glycinamide + H+ + phosphate  (cytosol)
   Genes: 760825.3.52.peg

7. phosphoribosylglycinamide formyltransferase, irreversible, EC 2.1.2.2
   10-Formyltetrahydrofolate + N1-(5-Phospho-D-ribosyl)glycinamide -> N2-Formyl-N1-(5-phospho-D-ribosyl)glycinamide + H+ + 5,6,7,8-Tetrahydrofolate  (cytosol)
   Genes: 760825.3.49_3.peg

8. Phosphoribosylformylglycinamidine Synthase, EC 6.3.5.3
   ATP + N2-Formyl-N1-(5-phospho-D-ribosyl)glycinamide + L-glutamine + H2O -> ADP + 2-(Formamido)-N1-(5-phospho-D-ribosyl)acetamidine + L-glutamate + H+ + phosphate  (cytosol)
   Genes: 760825.3.46_5_6.peg or 760825.3.46_5_6.peg

9. phosphoribosylaminoimidazole synthase, EC 6.3.3.1
   ATP + 2-(Formamido)-N1-(5-phospho-D-ribosyl)acetamidine -> ADP + 5-amino-1-(5-phospho-D-ribosyl)imidazole + 2 H+ + phosphate  (cytosol)
   Genes: 760825.3.48_8.peg

10. Phosphoribosylaminoimidazole carboxylase, EC 4.1.1.21
   5-amino-1-(5-phospho-D-ribosyl)imidazole + ATP + Bicarbonate -> 5-amino-1-(5-phospho-D-ribosyl)imidazole-4-carboxylate + ADP + H+ + phosphate  (cytosol)
   Genes: 760825.3.55_9.peg

11. phosphoribosylaminoimidazolesuccinocarboxamide synthase, EC 6.3.2.6
   5-amino-1-(5-phospho-D-ribosyl)imidazole-4-carboxylate + L-aspartate + ATP -> (S)-2-[5-Amino-1-(5-phospho-D-ribosyl)imidazole-4-carboxamido]succinate + ADP + H+ + phosphate  (cytosol)
   Genes: 760825.3.44_10.peg or 760825.3.45_10.peg

Genes: SPAR84_RS03780, 760825.3.51_12.peg, 760825.3.55_9.peg, 760825.3.49_3.peg, 760825.3.47.peg, 760825.3.52.peg, 760825.3.48_8.peg, 760825.3.44_10.peg, 760825.3.45_10.peg, 760825.3.46_5_6.peg

Subsystem: Purine synthesis